EMBL GEMs Brevundimonas subvibrioides ATCC 15264: Transport, Outer Membrane
Organism: Brevundimonas subvibrioides ATCC 15264
26 reactions and 7 genes.
The model file names no subsystems; reactions are grouped by the subsystem or pathway that their identifiers have in BiGG, VMH, KEGG or MetaCyc, so a group may be only a fragment of its pathway.

- 3,4-Dihydroxybenzoate [extracellular space] <-> 3,4-Dihydroxybenzoate [periplasm]. 3,4DHBZt2, no gene assigned.
- 3,4-Dihydroxy-trans-cinnamate [extracellular space] <-> 3,4-Dihydroxy-trans-cinnamate [periplasm]. DHCINM transport via diffusion  extracellular to periplasm, no gene assigned.
- 3-Methylbutanoic acid [extracellular space] <-> 3-Methylbutanoic acid [periplasm]. 3-methylbutanoic acid transport via diffusion (extracellular to periplasm), encoded by WP_041761277.1.
- Benzoate [extracellular space] <-> Benzoate [periplasm]. Benzoate transport via diffusion (extracellular to periplasm), encoded by WP_041761277.1.
- Catechol [extracellular space] <-> Catechol [periplasm]. Catechol transport via diffusion  extracellular to periplasm, no gene assigned.
- Dodecanoate (n-C12:0) [extracellular space] -> Dodecanoate (n-C12:0) [periplasm]. Fatty acid (dodecanoate) transport via facilitated irreversible diffusion (extracellular to periplasm), encoded by WP_013270515.1.
- Fe-enterobactin [extracellular space] + H+ [periplasm] -> H+ [cytosol] + Fe-enterobactin [periplasm]. Fe-enterobactin transport via ton system (extracellular), no gene assigned.
- Ferulate [extracellular space] <-> Ferulate [periplasm]. Ferulate transport via diffusion  extracellular to periplasm, no gene assigned.
- Guanine [extracellular space] <-> Guanine [periplasm]. Guanine transport via diffusion (extracellular to periplasm), encoded by WP_041761277.1.
- Hexadecanoate (n-C16:0) [extracellular space] -> Hexadecanoate (n-C16:0) [periplasm]. Hexadecanoate transport via facilitated irreversible diffusion (extracellular to periplasm), encoded by WP_013270515.1.
- Hexadecenoate (n-C16:1) [extracellular space] -> Hexadecenoate (n-C16:1) [periplasm]. Hexadecenoate transport via facilitated irreversible diffusion (extracellular to periplasm), encoded by WP_013270515.1.
- 4-Hydroxyphenylacetate [extracellular space] <-> 4-Hydroxyphenylacetate [periplasm]. 4-hydroxyphenylacetate transport via diffusion (extracellular to periplasm), encoded by WP_013267539.1.
- KDO(2)-lipid IV(A) [periplasm] -> KDO(2)-lipid IV(A) [extracellular space]. KDO(2)-lipid IV A transport via vector (periplasm to extracellular), no gene assigned.
- Octadecanoate (n-C18:0) [extracellular space] -> Octadecanoate (n-C18:0) [periplasm]. Octadecanoate transport via facilitated irreversible diffusion (extracellular to periplasm), encoded by WP_013270515.1.
- Octadecenoate (n-C18:1) [extracellular space] -> Octadecenoate (n-C18:1) [periplasm]. Octadecenoate (n-C18:1) transport via facilitated irreversible diffusion (extracellular to periplasm), encoded by WP_013270515.1.
- Oxalate [extracellular space] <-> Oxalate [periplasm]. Oxalate:Formate antiporter (extracellular to periplasm), encoded by WP_041761277.1.
- Trans 4 Hydroxycinnamate [extracellular space] <-> Trans 4 Hydroxycinnamate [periplasm]. T4HCINNM transport via diffusion  extracellular to periplasm, no gene assigned.
- Toluene [extracellular space] <-> Toluene [periplasm]. Toluene  outer membrane porin transport, encoded by WP_041761277.1.
- Tetradecanoate (n-C14:0) [extracellular space] -> Tetradecanoate (n-C14:0) [periplasm]. Tetradecanoate transport via facilitated irreversible diffusion (extracellular to periplasm), encoded by WP_013270515.1.
- Tetradecenoate (n-C14:1) [extracellular space] -> Tetradecenoate (n-C14:1) [periplasm]. Tetradecenoate transport via facilitated irreversible diffusion (extracellular to periplasm), encoded by WP_013270515.1.
- Vanillin [extracellular space] <-> Vanillin [periplasm]. Vanillin transport via diffusion  extracellular to periplasm, no gene assigned.
- Vanillate [extracellular space] <-> Vanillate [periplasm]. Vanillate transport via diffusion  extracellular to periplasm, no gene assigned.
- Novobiocin [extracellular space] <-> Novobiocin [periplasm]. Novobiocin transport via diffusion (extracellular to periplasm), spontaneous (no gene).
- H+ [periplasm] + Novobiocin [periplasm] -> H+ [cytosol] + Novobiocin [extracellular space]. Novobiocin transport via TolC system, encoded by (WP_013268262.1 and WP_013269230.1 and WP_013270504.1) or (WP_013269230.1 and WP_013270503.1 and WP_013270504.1).
- Rifampin [extracellular space] <-> Rifampin [periplasm]. Rifampin transport via diffusion (extracellular to periplasm), spontaneous (no gene).
- H+ [periplasm] + Rifampin [periplasm] -> H+ [cytosol] + Rifampin [extracellular space]. Rifampin transport via TolC system, encoded by (WP_013268262.1 and WP_013269230.1 and WP_013270504.1) or (WP_013269230.1 and WP_013270503.1 and WP_013270504.1).